Cardiolipin Biosynthesis CL(a-13:0/a-21:0/i-18:0/a-21:0)[rac] (PW375444)

Organism: Homo sapiens
Category: Metabolic

Reactions among these elements:
1. Dihydroxyacetone phosphate + NADH => Glycerol 3-phosphate + NAD; enzyme: Glycerol-3-phosphate dehydrogenase [NAD(+)], cytoplasmic (GPD1)
2. Anteisotridecanoyl-CoA + Glycerol 3-phosphate => Coenzyme A + LysoPA(a-13:0/0:0); enzyme: Glycerol-3-phosphate acyltransferase (GPAM)
3. LysoPA(a-13:0/0:0) + Anteisoheneicosanoyl-CoA => PA(a-13:0/a-21:0) + Coenzyme A; enzyme: 1-Acyl-sn-glycerol-3-phosphate acyltransferase epsilon (AGPAT5)
4. Cytidine triphosphate + PA(a-13:0/a-21:0) => Pyrophosphate + CDP-DG(a-13:0/a-21:0); enzyme: Phosphatidate cytidylyltransferase 2 (CDS2)
5. CDP-DG(a-13:0/a-21:0) + Glycerol 3-phosphate => PGP(a-13:0/a-21:0) + Cytidine monophosphate; enzyme: CDP-diacylglycerol--glycerol-3-phosphate 3-phosphatidyltransferase, mitochondrial (PGS1)

Proteins:
Glycerol-3-phosphate dehydrogenase [NAD(+)], cytoplasmic (GPD1, P21695); 1-Acyl-sn-glycerol-3-phosphate acyltransferase epsilon (AGPAT5, Q9NUQ2); Phosphatidate cytidylyltransferase 2 (CDS2, O95674); CDP-diacylglycerol--glycerol-3-phosphate 3-phosphatidyltransferase, mitochondrial (PGS1, Q32NB8); Phosphatidylglycerophosphatase and protein-tyrosine phosphatase 1 (PTPMT1, Q8WUK0); Cardiolipin synthase (CRLS1, Q9UJA2); Glycerol-3-phosphate acyltransferase

Genes in the diagram:
GPAM

Metabolites:
Anteisoheneicosanoyl-CoA; Anteisotridecanoyl-CoA; CDP-DG(a-13:0/a-21:0); CDP-DG(i-18:0/a-21:0); Coenzyme A; Cytidine monophosphate; Cytidine triphosphate; Dihydroxyacetone phosphate; Glycerol 3-phosphate; Hydrogen Ion; LysoPA(a-13:0/0:0); NAD; NADH; PA(a-13:0/a-21:0); PG(16:0/16:0); PGP(a-13:0/a-21:0); Phosphate; Pyrophosphate; Water

Summary:
Cardiolipin (CL) is an important component of the inner mitochondrial membrane where it constitutes about 20% of the total lipid composition. It is essential for the optimal function of numerous enzymes that are involved in mitochondrial energy metabolism (Wikipedia). Cardiolipin biosynthesis occurs mainly in the mitochondria, but there also exists an alternative synthesis route for CDP-diacylglycerol that takes place in the endoplasmic reticulum. This second route may supplement this pathway. All membrane-localized enzymes are coloured dark green in the image. First, dihydroxyacetone phosphate (or glycerone phosphate) from glycolysis is used by the cytosolic enzyme glycerol-3-phosphate dehydrogenase [NAD(+)] to synthesize sn-glycerol 3-phosphate. Second, the mitochondrial outer membrane enzyme glycerol-3-phosphate acyltransferase esterifies an acyl-group to the sn-1 position of sn-glycerol 3-phosphate to form 1-acyl-sn-glycerol 3-phosphate (lysophosphatidic acid or LPA). Third, the enzyme 1-acyl-sn-glycerol-3-phosphate acyltransferase converts LPA into phosphatidic acid (PA or 1,2-diacyl-sn-glycerol 3-phosphate) by esterifying an acyl-group to the sn-2 position of the glycerol backbone. PA is then transferred to the inner mitochondrial membrane to continue cardiolipin synthesis. Fourth, magnesium-dependent phosphatidate cytidylyltransferase catalyzes the conversion of PA into CDP-diacylglycerol. Fifth, CDP-diacylglycerol--glycerol-3-phosphate 3-phosphatidyltransferase synthesizes phosphatidylglycerophosphate (PGP). Sixth, phosphatidylglycerophosphatase and protein-tyrosine phosphatase dephosphorylates PGP to form phosphatidylglycerol (PG). Last, cardiolipin synthase catalyzes the synthesis of cardiolipin by transferring a phosphatidyl group from a second CDP-diacylglycerol to PG. It requires a divalent metal cation cofactor.

References:
PMID 16678169, PMID 21173190, PMID 22409430, PMID 18238778